A KEGG organism pathway
Organism: Dermabacter vaginalis (Prokaryotes > Bacteria > Actinomycetota > Dermabacter)
Genes are placed on KEGG's reference pathway by orthology. The organism may not use every step.
Only part of this genome's gene assignments is listed here.

Reaction sequence 1
1) Pyruvate => (S)-2-Acetolactate. (S)-2-Acetolactate + CO2 <=> 2 Pyruvate (R00226, EC 2.2.1.6). Catalysed by acetolactate synthase I/II/III large subunit: DAD186_13100; acetolactate synthase I/III small subunit: DAD186_13090.
2) (S)-2-Acetolactate <=> 3-Hydroxy-3-methyl-2-oxobutanoic acid (R05071, EC 1.1.1.86). Catalysed by ketol-acid reductoisomerase: DAD186_13080.
3) 3-Hydroxy-3-methyl-2-oxobutanoic acid => (R)-2,3-Dihydroxy-3-methylbutanoate. (R)-2,3-Dihydroxy-3-methylbutanoate + NADP+ <=> 3-Hydroxy-3-methyl-2-oxobutanoic acid + NADPH + H+ (R04440, EC 1.1.1.86). Catalysed by ketol-acid reductoisomerase: DAD186_13080.
- Alternative to steps 2-3: (S)-2-Acetolactate => (R)-2,3-Dihydroxy-3-methylbutanoate. (R)-2,3-Dihydroxy-3-methylbutanoate + NADP+ <=> (S)-2-Acetolactate + NADPH + H+ (R04439, EC 1.1.1.86). Catalysed by ketol-acid reductoisomerase: DAD186_13080.
4) (R)-2,3-Dihydroxy-3-methylbutanoate => 3-Methyl-2-oxobutanoic acid. (R)-2,3-Dihydroxy-3-methylbutanoate <=> 3-Methyl-2-oxobutanoic acid + H2O (R04441, EC 4.2.1.9). Catalysed by dihydroxy-acid dehydratase: DAD186_13110.
5) 3-Methyl-2-oxobutanoic acid <=> L-Valine. L-Valine + 2-Oxoglutarate <=> 3-Methyl-2-oxobutanoic acid + L-Glutamate (R01214, EC 2.6.1.42). Catalysed by branched-chain amino acid aminotransferase: DAD186_13060.
6) New starting compound: 2-Oxobutanoate => (S)-2-Aceto-2-hydroxybutanoate. Pyruvate + 2-Oxobutanoate <=> (S)-2-Aceto-2-hydroxybutanoate + CO2 (R08648, EC 2.2.1.6). Catalysed by acetolactate synthase I/II/III large subunit: DAD186_13100; acetolactate synthase I/III small subunit: DAD186_13090.
7) (S)-2-Aceto-2-hydroxybutanoate <=> (R)-3-Hydroxy-3-methyl-2-oxopentanoate (R05069, EC 1.1.1.86). Catalysed by ketol-acid reductoisomerase: DAD186_13080.
8) (R)-3-Hydroxy-3-methyl-2-oxopentanoate => (R)-2,3-Dihydroxy-3-methylpentanoate. (R)-2,3-Dihydroxy-3-methylpentanoate + NADP+ <=> (R)-3-Hydroxy-3-methyl-2-oxopentanoate + NADPH + H+ (R05068, EC 1.1.1.86). Catalysed by ketol-acid reductoisomerase: DAD186_13080.
9) (R)-2,3-Dihydroxy-3-methylpentanoate => (S)-3-Methyl-2-oxopentanoic acid. (R)-2,3-Dihydroxy-3-methylpentanoate <=> (S)-3-Methyl-2-oxopentanoic acid + H2O (R05070, EC 4.2.1.9). Catalysed by dihydroxy-acid dehydratase: DAD186_13110.
10) (S)-3-Methyl-2-oxopentanoic acid <=> L-Isoleucine. L-Isoleucine + 2-Oxoglutarate <=> (S)-3-Methyl-2-oxopentanoic acid + L-Glutamate (R02199, EC 2.6.1.42). Catalysed by branched-chain amino acid aminotransferase: DAD186_13060.

Reaction sequence 2
1) Glycerone phosphate <=> D-Glyceraldehyde 3-phosphate. D-Glyceraldehyde 3-phosphate <=> Glycerone phosphate (R01015, EC 5.3.1.1). Catalysed by triosephosphate isomerase (TIM): DAD186_11400.
2) D-Glyceraldehyde 3-phosphate <=> 3-Phospho-D-glyceroyl phosphate. D-Glyceraldehyde 3-phosphate + Orthophosphate + NAD+ <=> 3-Phospho-D-glyceroyl phosphate + NADH + H+ (R01061, EC 1.2.1.12). Catalysed by glyceraldehyde 3-phosphate dehydrogenase (phosphorylating): DAD186_11420.
3) 3-Phospho-D-glyceroyl phosphate <=> 3-Phospho-D-glycerate. ATP + 3-Phospho-D-glycerate <=> ADP + 3-Phospho-D-glyceroyl phosphate (R01512, EC 2.7.2.3). Catalysed by phosphoglycerate kinase: DAD186_11410.
4) 3-Phospho-D-glycerate <=> 2-Phospho-D-glycerate. 2-Phospho-D-glycerate <=> 3-Phospho-D-glycerate (R01518, EC 5.4.2.11). Catalysed by 2,3-bisphosphoglycerate-dependent phosphoglycerate mutase: DAD186_03980.
5) 2-Phospho-D-glycerate <=> Phosphoenolpyruvate. 2-Phospho-D-glycerate <=> Phosphoenolpyruvate + H2O (R00658, EC 4.2.1.11). Catalysed by enolase 1/2/3: DAD186_09100.
6) Phosphoenolpyruvate => Pyruvate. ATP + Pyruvate <=> ADP + Phosphoenolpyruvate (R00200, EC 2.7.1.40). Catalysed by pyruvate kinase: DAD186_11630.

Reaction sequence 3
1) D-Fructose 6-phosphate + D-Glyceraldehyde 3-phosphate <=> D-Erythrose 4-phosphate + D-Xylulose 5-phosphate (R01067, EC 2.2.1.1). Catalysed by transketolase: DAD186_11340.
2) D-Erythrose 4-phosphate + D-Fructose 6-phosphate <=> Sedoheptulose 7-phosphate + D-Glyceraldehyde 3-phosphate. Sedoheptulose 7-phosphate + D-Glyceraldehyde 3-phosphate <=> D-Erythrose 4-phosphate + D-Fructose 6-phosphate (R08575, EC 2.2.1.2). Catalysed by transaldolase: DAD186_11350.
3) Sedoheptulose 7-phosphate + D-Glyceraldehyde 3-phosphate <=> D-Ribose 5-phosphate + D-Xylulose 5-phosphate (R01641, EC 2.2.1.1). Catalysed by transketolase: DAD186_11340.
4) D-Xylulose 5-phosphate <=> D-Ribulose 5-phosphate. D-Ribulose 5-phosphate <=> D-Xylulose 5-phosphate (R01529, EC 5.1.3.1). Catalysed by ribulose-phosphate 3-epimerase: DAD186_10880.
5) D-Ribulose 5-phosphate <=> D-Ribose 5-phosphate. D-Ribose 5-phosphate <=> D-Ribulose 5-phosphate (R01056, EC 5.3.1.6). Catalysed by ribose 5-phosphate isomerase B: DAD186_07750.

Reaction sequence 4
1) Oxaloacetate + Acetyl-CoA => Citrate. Citrate + CoA <=> Acetyl-CoA + H2O + Oxaloacetate (R00351, EC 2.3.3.1). Catalysed by citrate synthase: DAD186_07140.
2) Citrate => Isocitrate. Citrate <=> cis-Aconitate + H2O (R01325, EC 4.2.1.3). Catalysed by aconitate hydratase: DAD186_11930. Then: Isocitrate <=> cis-Aconitate + H2O (R01900, EC 4.2.1.3). Catalysed by aconitate hydratase: DAD186_11930. Alternatively: Citrate <=> Isocitrate (R01324, EC 4.2.1.3). Catalysed by aconitate hydratase: DAD186_11930.
3) Isocitrate => 2-Oxoglutarate. Isocitrate + NADP+ <=> Oxalosuccinate + NADPH + H+ (R01899, EC 1.1.1.42). Catalysed by isocitrate dehydrogenase: DAD186_06990. Then: Oxalosuccinate <=> 2-Oxoglutarate + CO2 (R00268, EC 1.1.1.42). Catalysed by isocitrate dehydrogenase: DAD186_06990. Alternatively: Isocitrate + NADP+ <=> 2-Oxoglutarate + CO2 + NADPH + H+ (R00267, EC 1.1.1.42). Catalysed by isocitrate dehydrogenase: DAD186_06990.

Reaction sequence 5 (genes listed for only part of it)
1) L-Aspartate => 4-Phospho-L-aspartate. ATP + L-Aspartate <=> ADP + 4-Phospho-L-aspartate (R00480, EC 2.7.2.4). Catalysed by aspartate kinase: DAD186_02380.
2) 4-Phospho-L-aspartate => L-Aspartate 4-semialdehyde. L-Aspartate 4-semialdehyde + Orthophosphate + NADP+ <=> 4-Phospho-L-aspartate + NADPH + H+ (R02291, EC 1.2.1.11). Catalysed by aspartate-semialdehyde dehydrogenase: DAD186_02390.
3) L-Aspartate 4-semialdehyde => (2S,4S)-4-Hydroxy-2,3,4,5-tetrahydrodipicolinate. L-Aspartate 4-semialdehyde + Pyruvate <=> (2S,4S)-4-Hydroxy-2,3,4,5-tetrahydrodipicolinate + H2O (R10147, EC 4.3.3.7). Catalysed by 4-hydroxy-tetrahydrodipicolinate synthase: DAD186_16440, DAD186_19900.
4) (2S,4S)-4-Hydroxy-2,3,4,5-tetrahydrodipicolinate => 2,3,4,5-Tetrahydrodipicolinate. 2,3,4,5-Tetrahydrodipicolinate + NAD+ + H2O <=> (2S,4S)-4-Hydroxy-2,3,4,5-tetrahydrodipicolinate + NADH + H+ (R04198, EC 1.17.1.8). Catalysed by 4-hydroxy-tetrahydrodipicolinate reductase: DAD186_16490. Alternatively: 2,3,4,5-Tetrahydrodipicolinate + NADP+ + H2O <=> (2S,4S)-4-Hydroxy-2,3,4,5-tetrahydrodipicolinate + NADPH + H+ (R04199, EC 1.17.1.8). Catalysed by 4-hydroxy-tetrahydrodipicolinate reductase: DAD186_16490.
5) 2,3,4,5-Tetrahydrodipicolinate => N-Succinyl-2-L-amino-6-oxoheptanedioate. Succinyl-CoA + 2,3,4,5-Tetrahydrodipicolinate + H2O <=> CoA + N-Succinyl-2-L-amino-6-oxoheptanedioate (R04365, EC 2.3.1.117). Catalysed by 2,3,4,5-tetrahydropyridine-2,6-dicarboxylate N-succinyltransferase: DAD186_07160.
6) N-Succinyl-2-L-amino-6-oxoheptanedioate => N-Succinyl-LL-2,6-diaminoheptanedioate. Reaction R04475.
7) N-Succinyl-LL-2,6-diaminoheptanedioate => LL-2,6-Diaminoheptanedioate. N-Succinyl-LL-2,6-diaminoheptanedioate + H2O <=> Succinate + LL-2,6-Diaminoheptanedioate (R02734, EC 3.5.1.18). Catalysed by succinyl-diaminopimelate desuccinylase: DAD186_07170, DAD186_18300.
8) LL-2,6-Diaminoheptanedioate <=> meso-2,6-Diaminoheptanedioate (R02735, EC 5.1.1.7). Catalysed by diaminopimelate epimerase: DAD186_16300.
9) meso-2,6-Diaminoheptanedioate => L-Lysine. meso-2,6-Diaminoheptanedioate <=> L-Lysine + CO2 (R00451, EC 4.1.1.20). Catalysed by diaminopimelate decarboxylase: DAD186_13600.

Reaction sequence 6 (genes listed for only part of it)
1) Phosphoenolpyruvate + D-Erythrose 4-phosphate => 2-Dehydro-3-deoxy-D-arabino-heptonate 7-phosphate. Phosphoenolpyruvate + D-Erythrose 4-phosphate + H2O <=> 2-Dehydro-3-deoxy-D-arabino-heptonate 7-phosphate + Orthophosphate (R01826, EC 2.5.1.54). Catalysed by 3-deoxy-7-phosphoheptulonate synthase: DAD186_12180.
2) 2-Dehydro-3-deoxy-D-arabino-heptonate 7-phosphate => 3-Dehydroquinate. 2-Dehydro-3-deoxy-D-arabino-heptonate 7-phosphate <=> 3-Dehydroquinate + Orthophosphate (R03083, EC 4.2.3.4). Catalysed by 3-dehydroquinate synthase: DAD186_11530.
3) 3-Dehydroquinate => 3-Dehydroshikimate. 3-Dehydroquinate <=> 3-Dehydroshikimate + H2O (R03084, EC 4.2.1.10). Catalysed by 3-dehydroquinate dehydratase I: DAD186_11380.
4) 3-Dehydroshikimate => Shikimate. Reaction R02413.
5) Shikimate => Shikimate 3-phosphate. ATP + Shikimate <=> ADP + Shikimate 3-phosphate (R02412, EC 2.7.1.71). Catalysed by shikimate kinase: DAD186_11540.
6) Shikimate 3-phosphate => 5-O-(1-Carboxyvinyl)-3-phosphoshikimate. Phosphoenolpyruvate + Shikimate 3-phosphate <=> Orthophosphate + 5-O-(1-Carboxyvinyl)-3-phosphoshikimate (R03460, EC 2.5.1.19). Catalysed by 3-phosphoshikimate 1-carboxyvinyltransferase: DAD186_13770.
7) 5-O-(1-Carboxyvinyl)-3-phosphoshikimate => Chorismate. 5-O-(1-Carboxyvinyl)-3-phosphoshikimate <=> Chorismate + Orthophosphate (R01714, EC 4.2.3.5). Catalysed by chorismate synthase: DAD186_11550.

Reaction sequence 7
1) Chorismate => Anthranilate. Chorismate + Ammonia <=> Anthranilate + Pyruvate + H2O (R00985, EC 4.1.3.27). Catalysed by anthranilate synthase component I: DAD186_11700. Alternatively: Chorismate + L-Glutamine <=> Anthranilate + Pyruvate + L-Glutamate (R00986, EC 4.1.3.27). Catalysed by anthranilate synthase component I: DAD186_11700.
2) Anthranilate => N-(5-Phospho-D-ribosyl)anthranilate. N-(5-Phospho-D-ribosyl)anthranilate + Diphosphate <=> Anthranilate + 5-Phospho-alpha-D-ribose 1-diphosphate (R01073, EC 2.4.2.18). Catalysed by anthranilate phosphoribosyltransferase: DAD186_12220.
3) N-(5-Phospho-D-ribosyl)anthranilate <=> 1-(2-Carboxyphenylamino)-1-deoxy-D-ribulose 5-phosphate (R03509, EC 5.3.1.24). Catalysed by phosphoribosyl isomerase A: DAD186_15910.
4) 1-(2-Carboxyphenylamino)-1-deoxy-D-ribulose 5-phosphate => Indoleglycerol phosphate. 1-(2-Carboxyphenylamino)-1-deoxy-D-ribulose 5-phosphate <=> Indoleglycerol phosphate + CO2 + H2O (R03508, EC 4.1.1.48). Catalysed by indole-3-glycerol phosphate synthase: DAD186_11670.
5) Indoleglycerol phosphate => L-Tryptophan. L-Serine + Indoleglycerol phosphate <=> L-Tryptophan + D-Glyceraldehyde 3-phosphate + H2O (R02722, EC 4.2.1.20). Catalysed by tryptophan synthase alpha chain: DAD186_11650; tryptophan synthase beta chain: DAD186_11660.

Reaction sequence 8 (genes listed for only part of it)
1) L-Aspartate => 4-Phospho-L-aspartate. Reaction R00480 (DAD186_02380), as in step 1 of reaction sequence 5.
2) 4-Phospho-L-aspartate => L-Aspartate 4-semialdehyde. Reaction R02291 (DAD186_02390), as in step 2 of reaction sequence 5.
3) L-Aspartate 4-semialdehyde => L-Homoserine. Reaction R01773 or R01775.
4) L-Homoserine => O-Succinyl-L-homoserine. Reaction R01777.
5) O-Succinyl-L-homoserine => L-Cystathionine. Reaction R03260.
6) From the product of step 3: L-Homoserine => O-Phospho-L-homoserine. ATP + L-Homoserine <=> ADP + O-Phospho-L-homoserine (R01771, EC 2.7.1.39). Catalysed by homoserine kinase: DAD186_13590.
7) O-Phospho-L-homoserine => L-Cystathionine. Reaction R13363.
8) L-Cystathionine => L-Homocysteine. L-Cystathionine + H2O <=> L-Homocysteine + Ammonia + Pyruvate (R01286, EC 4.4.1.13). Catalysed by cysteine-S-conjugate beta-lyase: DAD186_07990; cysteine-S-conjugate beta-lyase: DAD186_20070.
9) L-Homocysteine => L-Methionine. 5-Methyltetrahydropteroyltri-L-glutamate + L-Homocysteine <=> Tetrahydropteroyltri-L-glutamate + L-Methionine (R04405, EC 2.1.1.14). Catalysed by 5-methyltetrahydropteroyltriglutamate--homocysteine methyltransferase: DAD186_08290.

Reaction sequence 9
1) Chorismate <=> Prephenate (R01715, EC 5.4.99.5). Catalysed by chorismate mutase: DAD186_17260.
2) Prephenate => Phenylpyruvate. Prephenate <=> Phenylpyruvate + H2O + CO2 (R01373, EC 4.2.1.51). Catalysed by prephenate dehydratase: DAD186_19680.
3) Phenylpyruvate => L-Phenylalanine. L-Phenylalanine + 2-Oxoglutarate <=> Phenylpyruvate + L-Glutamate (R00694, EC 2.6.1.1, 2.6.1.9). Catalysed by aspartate aminotransferase: DAD186_04960; histidinol-phosphate aminotransferase: DAD186_18410.

Reaction sequence 10
1) Chorismate => Prephenate. Reaction R01715 (DAD186_17260), as in step 1 of reaction sequence 9.
2) Prephenate => 3-(4-Hydroxyphenyl)pyruvate. Prephenate + NAD+ <=> 3-(4-Hydroxyphenyl)pyruvate + CO2 + NADH + H+ (R01728, EC 1.3.1.12). Catalysed by prephenate dehydrogenase: DAD186_11280.
3) 3-(4-Hydroxyphenyl)pyruvate => L-Tyrosine. L-Tyrosine + 2-Oxoglutarate <=> 3-(4-Hydroxyphenyl)pyruvate + L-Glutamate (R00734, EC 2.6.1.1, 2.6.1.9). Catalysed by aspartate aminotransferase: DAD186_04960; histidinol-phosphate aminotransferase: DAD186_18410.

Reaction sequence 11 (genes listed for only part of it)
1) Pyruvate => (R)-2-Methylmalate. Reaction R07399.
2) (R)-2-Methylmalate => 2-Methylmaleate. (R)-2-Methylmalate <=> 2-Methylmaleate + H2O (R03896, EC 4.2.1.35). Catalysed by 3-isopropylmalate/(R)-2-methylmalate dehydratase large subunit: DAD186_12850; 3-isopropylmalate/(R)-2-methylmalate dehydratase small subunit: DAD186_12840.
3) 2-Methylmaleate => D-erythro-3-Methylmalate. 2-Methylmaleate + H2O <=> D-erythro-3-Methylmalate (R03898, EC 4.2.1.35). Catalysed by 3-isopropylmalate/(R)-2-methylmalate dehydratase large subunit: DAD186_12850; 3-isopropylmalate/(R)-2-methylmalate dehydratase small subunit: DAD186_12840.
4) D-erythro-3-Methylmalate => 2-Oxobutanoate. 2-Oxobutanoate + CO2 + NADH + H+ <=> D-erythro-3-Methylmalate + NAD+ (R00994, EC 1.1.1.85). Catalysed by 3-isopropylmalate dehydrogenase: DAD186_13070.

Reaction sequence 12 (genes listed for only part of it)
1) L-Methionine => S-Adenosyl-L-methionine. Orthophosphate + Diphosphate + S-Adenosyl-L-methionine <=> ATP + L-Methionine + H2O (R00177, EC 2.5.1.6). Catalysed by S-adenosylmethionine synthetase: DAD186_11710.
2) S-Adenosyl-L-methionine => S-Adenosyl-L-homocysteine. Reaction R10404.
3) S-Adenosyl-L-homocysteine => S-Ribosyl-L-homocysteine. S-Adenosyl-L-homocysteine + H2O <=> S-Ribosyl-L-homocysteine + Adenine (R00194, EC 3.2.2.9). Catalysed by adenosylhomocysteine nucleosidase: DAD186_19970.
4) S-Ribosyl-L-homocysteine => L-Homocysteine. S-Ribosyl-L-homocysteine <=> (S)-4,5-Dihydroxypentane-2,3-dione + L-Homocysteine (R01291, EC 4.4.1.21). Catalysed by S-ribosylhomocysteine lyase: DAD186_08920.
5) L-Homocysteine => L-Cystathionine. Reaction R10305.
6) L-Cystathionine => L-Cysteine. Reaction R01001.

Reaction sequence 13 (genes listed for only part of it)
1) D-Ribulose 5-phosphate + Formaldehyde <=> D-arabino-Hex-3-ulose 6-phosphate. Reaction R05338.
2) D-arabino-Hex-3-ulose 6-phosphate <=> D-Fructose 6-phosphate. Reaction R05339.
3) D-Fructose 6-phosphate <=> D-Fructose 1,6-bisphosphate. ATP + D-Fructose 6-phosphate <=> ADP + D-Fructose 1,6-bisphosphate (R00756, EC 2.7.1.11). Catalysed by ATP-dependent phosphofructokinase / diphosphate-dependent phosphofructokinase: DAD186_07010.
4) D-Fructose 1,6-bisphosphate <=> D-Glyceraldehyde 3-phosphate. D-Fructose 1,6-bisphosphate <=> Glycerone phosphate + D-Glyceraldehyde 3-phosphate (R01068, EC 4.1.2.13). Catalysed by fructose-bisphosphate aldolase, class II: DAD186_18640.

Reaction sequence 14 (genes listed for only part of it)
1) Carbamoyl phosphate + L-Ornithine => L-Citrulline. Reaction R01398.
2) L-Citrulline + L-Aspartate => N-(L-Arginino)succinate. ATP + L-Citrulline + L-Aspartate <=> AMP + Diphosphate + N-(L-Arginino)succinate (R01954, EC 6.3.4.5). Catalysed by argininosuccinate synthase: DAD186_15710.
3) N-(L-Arginino)succinate => L-Arginine + Fumarate. N-(L-Arginino)succinate <=> Fumarate + L-Arginine (R01086, EC 4.3.2.1). Catalysed by argininosuccinate lyase: DAD186_15700.

Further reactions
- N-Acetyl-L-citrulline => L-Citrulline. N-Acetyl-L-citrulline + H2O <=> Acetate + L-Citrulline (R09107, EC 3.5.1.16). Catalysed by acetylornithine deacetylase: DAD186_01310.
- N-Acetylornithine => L-Ornithine. N-Acetylornithine + H2O <=> Acetate + L-Ornithine (R00669, EC 3.5.1.16). Catalysed by acetylornithine deacetylase: DAD186_01310.
- (S)-1-Pyrroline-5-carboxylate => L-Proline. L-Proline + NADP+ <=> (S)-1-Pyrroline-5-carboxylate + NADPH + H+ (R01251, EC 1.5.1.2). Catalysed by pyrroline-5-carboxylate reductase: DAD186_04560.
- L-Arogenate => L-Phenylalanine. L-Arogenate <=> L-Phenylalanine + H2O + CO2 (R00691, EC 4.2.1.51). Catalysed by prephenate dehydratase: DAD186_19680.
- D-Ribose 5-phosphate => 5-Phospho-alpha-D-ribose 1-diphosphate. ATP + D-Ribose 5-phosphate <=> AMP + 5-Phospho-alpha-D-ribose 1-diphosphate (R01049, EC 2.7.6.1). Catalysed by ribose-phosphate pyrophosphokinase: DAD186_09050.
- 5-(5-Phospho-D-ribosylaminoformimino)-1-(5-phosphoribosyl)-imidazole-4-carboxamide <=> N-(5'-Phospho-D-1'-ribulosylformimino)-5-amino-1-(5''-phospho-D-ribosyl)-4-imidazolecarboxamide (R04640, EC 5.3.1.16). Catalysed by phosphoribosyl isomerase A: DAD186_15910.
- 3-(Imidazol-4-yl)-2-oxopropyl phosphate => L-Histidinol phosphate. L-Histidinol phosphate + 2-Oxoglutarate <=> 3-(Imidazol-4-yl)-2-oxopropyl phosphate + L-Glutamate (R03243, EC 2.6.1.9). Catalysed by histidinol-phosphate aminotransferase: DAD186_18410.
- L-Histidinol phosphate => L-Histidinol. L-Histidinol phosphate + H2O <=> L-Histidinol + Orthophosphate (R03013, EC 3.1.3.15). Catalysed by histidinol-phosphatase: DAD186_13790.
- 3-Methyl-2-oxobutanoic acid => alpha-Isopropylmalate. alpha-Isopropylmalate + CoA <=> Acetyl-CoA + 3-Methyl-2-oxobutanoic acid + H2O (R01213, EC 2.3.3.13). Catalysed by 2-isopropylmalate synthase: DAD186_10020, DAD186_13050.
- alpha-Isopropylmalate => (2R,3S)-3-Isopropylmalate. (2R,3S)-3-Isopropylmalate <=> alpha-Isopropylmalate (R10170, EC 4.2.1.33). Catalysed by 3-isopropylmalate/(R)-2-methylmalate dehydratase large subunit: DAD186_12850; 3-isopropylmalate/(R)-2-methylmalate dehydratase small subunit: DAD186_12840.
- (2R,3S)-3-Isopropylmalate => 4-Methyl-2-oxopentanoate. (2R,3S)-3-Isopropylmalate + NAD+ <=> 4-Methyl-2-oxopentanoate + CO2 + NADH + H+ (R10052, EC 1.1.1.85). Catalysed by 3-isopropylmalate dehydrogenase: DAD186_13070.
- L-Aspartate <=> Oxaloacetate. L-Aspartate + 2-Oxoglutarate <=> Oxaloacetate + L-Glutamate (R00355, EC 2.6.1.1). Catalysed by aspartate aminotransferase: DAD186_04960.
- L-Aspartate => L-Asparagine. ATP + L-Aspartate + L-Glutamine + H2O <=> AMP + Diphosphate + L-Asparagine + L-Glutamate (R00578, EC 6.3.5.4). Catalysed by asparagine synthase (glutamine-hydrolysing): DAD186_11250.
- L-Glutamate => L-Glutamine. ATP + L-Glutamate + Ammonia <=> ADP + Orthophosphate + L-Glutamine (R00253, EC 6.3.1.2). Catalysed by glutamine synthetase: DAD186_00610, DAD186_10470, DAD186_10500.
- Glycine <=> L-Serine. 5,10-Methylenetetrahydrofolate + Glycine + H2O <=> Tetrahydrofolate + L-Serine (R00945, EC 2.1.2.1). Catalysed by glycine hydroxymethyltransferase: DAD186_15580.
- L-Serine => Pyruvate. L-Serine <=> Pyruvate + Ammonia (R00220, EC 4.3.1.17). Catalysed by L-serine dehydratase: DAD186_08480.
- 2-Oxoglutarate <=> L-Glutamate. L-Alanine + 2-Oxoglutarate <=> Pyruvate + L-Glutamate (R00258, EC 2.6.1.2). Catalysed by alanine-synthesizing transaminase: DAD186_02760.
- (S)-1-Pyrroline-5-carboxylate => L-Proline. L-Proline + NAD+ <=> (S)-1-Pyrroline-5-carboxylate + NADH + H+ (R01248, EC 1.5.1.2). Catalysed by pyrroline-5-carboxylate reductase: DAD186_04560.
- L-Leucine <=> 4-Methyl-2-oxopentanoate. L-Leucine + 2-Oxoglutarate <=> 4-Methyl-2-oxopentanoate + L-Glutamate (R01090, EC 2.6.1.42). Catalysed by branched-chain amino acid aminotransferase: DAD186_13060.

The pathway described above: Biosynthesis of amino acids - Dermabacter vaginalis
KEGG pathway dva01230
Class: Pathway map

Modules complete in this genome
- Valine/isoleucine biosynthesis, pyruvate => valine / 2-oxobutanoate => isoleucine (M00019)
- Citrate cycle, first carbon oxidation, oxaloacetate => 2-oxoglutarate (M00010)
- Glycolysis, core module involving three-carbon compounds (M00002)
- PRPP biosynthesis, ribose-5P => PRPP (M00005)
- Pentose phosphate pathway, non-oxidative phase, fructose-6P => ribose-5P (M00007)
- Leucine biosynthesis, 2-oxoisovalerate => 2-oxoisocaproate (M00432)
